824.5 (emmamglass/PATHGENN): Valine, leucine and isoleucine degradation
Organism: Campylobacter gracilis
8 reactions and 3 genes.
The model file names no subsystems; reactions are grouped by the subsystem or pathway that their identifiers have in BiGG, VMH, KEGG or MetaCyc, so a group may be only a fragment of its pathway.
The model names genes by KEGG entries, such as cgra:CGRAC_0146. These are probably homologs, not this organism's own genes.

- L-Valine + 2-Oxoglutarate <=> L-Glutamate + 3-Methyl-2-oxobutanoate in the cytosol. Valine Transaminase (EC 2.6.1.42, 2.6.1.6), encoded by cgra:CGRAC_0146.
- L-Isoleucine + 2-Oxoglutarate <=> L-Glutamate + 3MOP in the cytosol. Isoleucine Transaminase (EC 2.6.1.42), encoded by cgra:CGRAC_0146.
- L-Leucine + 2-Oxoglutarate <=> L-Glutamate + 4MOP in the cytosol. BRANCHED-CHAINAMINOTRANSFERLEU-RXN (EC 2.6.1.42, 2.6.1.6, 2.6.1.67), encoded by cgra:CGRAC_0146.
- 4MOP + TPP + H+ <=> 3-Methyl-1-hydroxybutyl-TPP + CO2 in the cytosol. 3-methyl-2-oxobutanoate dehydrogenase, 4-Methyl-2-oxopentanoate transforming (EC 1.2.4.4), encoded by nba:CUN60_05185.
- 3MOP + TPP + H+ <=> 2-Methyl-1-hydroxybutyl-TPP + CO2 in the cytosol. 3-methyl-2-oxobutanoate dehydrogenase, 3-Methyl-2-oxopentanoate transforming (EC 1.2.4.4), encoded by nba:CUN60_05185.
- TPP + H+ + 3-Methyl-2-oxobutanoate <=> CO2 + 2-Methyl-1-hydroxypropyl-TPP in the cytosol. 3-methyl-2-oxobutanoate dehydrogenase (EC 1.2.4.4), encoded by nba:CUN60_05185.
- 2-Methyl-1-hydroxypropyl-TPP + Lipoamide <=> TPP + S-(2-Methylpropionyl)-dihydrolipoamide in the cytosol. 3-methyl-2-oxobutanoate dehydrogenase, 2-Methyl-1-hydroxypropyl-ThPP transforming (EC 1.2.4.4), encoded by nba:CUN60_05185.
- 3-Oxo-2-methylpropanoate + H2O + NAD <=> Methylmalonate + NADH + 2 H+ in the cytosol. (S)-Methylmalonate semialdehyde:NAD+ oxidoreductase (EC 1.2.1.3), encoded by cgra:CGRAC_0397.